aspartatedegradationII, glutamatedegradationII, TCAcyclevariationIV in an organism or community that the file does not name
Subsystem of PlantCoreMetabolism v2.0.0 (cropsinsilico/tissue-specific-FBA-models), a genome-scale metabolic model of an organism or community that the file does not name. It holds 4 reactions.

1. ASPAMINOTRANS-RXN:Aspartate aminotransferase, EC 2.6.1.1
   2-KETOGLUTARATE + L-ASPARTATE <=> L-Glutamate + OXALACETIC_ACID  (mitochondrion)

2. ASPAMINOTRANS-RXN:Aspartate aminotransferase, EC 2.6.1.1
   2-KETOGLUTARATE + L-ASPARTATE <=> OXALACETIC_ACID + L-Glutamate  (plastid)

3. ASPAMINOTRANS-RXN:Aspartate aminotransferase, EC 2.6.1.1
   2-KETOGLUTARATE + L-ASPARTATE <=> L-Glutamate + OXALACETIC_ACID  (peroxisome)

4. ASPAMINOTRANS-RXN:Aspartate aminotransferase, EC 2.6.1.1
   L-ASPARTATE + 2-KETOGLUTARATE <=> L-Glutamate + OXALACETIC_ACID  (cytoplasm)